One subsystem of Burkholderia.gladioli_5_model (LanCong07/maize), a genome-scale metabolic model of Burkholderia gladioli: 43 reactions and 2 genes.
The model file names no subsystems; reactions are grouped by the subsystem or pathway that their identifiers have in BiGG, VMH, KEGG or MetaCyc, so a group may be only a fragment of its pathway.

- H+ + NADPH + O2 + Stearoyl-CoA (n-C18:0CoA) => 2 H2O + NADP+ + Octadecenoyl-CoA (n-C18:1CoA) in the cytosol. Stearoyl CoA desaturase  n C180CoA   n C181CoA (EC 1.14.19.1), no gene assigned.
- ATP + CoA + Hexanoate (n-C6:0) => AMP + Hexanoyl-CoA (n-C6:0CoA) + Diphosphate in the cytosol. Fatty acid  CoA ligase  hexanoate, no gene assigned.
- ATP [cytosol] + CoA [cytosol] + H+ [periplasm] + 10 Phenyldecanoic acid [periplasm] => AMP [cytosol] + H+ [cytosol] + Phenyl Decanoyl CoA Phe C100CoA [cytosol] + Diphosphate [cytosol]. Fatty acid  CoA ligase  Phenyl decanoate transport via vectoral Co A coupling, no gene assigned.
- FAD + Phenyl Decanoyl CoA Phe C100CoA + 2 H+ <=> FADH2 + Phenyl deca 2 enoyl CoA in the cytosol. Acyl CoA dehydrogenase  Phenyldecanoyl CoA, encoded by bin1_SPAdes_re_assembly_contigs_fa_26.
- H2O + Phenyl deca 2 enoyl CoA <=> 3 Hydroxyphenyldecanoyl CoA in the cytosol. 3 hydroxyacyl CoA dehydratase  3 hydroxyphenyldecanoyl CoA, no gene assigned.
- 3 Hydroxyphenyldecanoyl CoA + NAD+ => 3 Oxophenyldecanoyl CoA + H+ + NADH in the cytosol. 3 hydroxyacyl CoA dehydrogenase  3 oxophenydecanoyl CoA, no gene assigned.
- 3 Oxophenyldecanoyl CoA + CoA => Acetyl-CoA + Phenyl Octanoyl CoA Phe C80CoA in the cytosol. Acetyl CoA C acyltransferase  3 oxophenyldecanoyl CoA, no gene assigned.
- Acetyl-CoA + 8 H+ + 3 Malonyl CoA + 6 NADPH => 3 CO2 + 4 CoA + 2 H2O + 6 NADP+ + Octanoate (n-C8:0) in the cytosol. Fatty acid synthase  n C80   lumped reaction (EC 2.3.1.85), encoded by bin1_SPAdes_re_assembly_contigs_fa_140.
- 3 H+ + Malonyl CoA + 2 NADPH + Octanoate (n-C8:0) => CO2 + CoA + Decanoate (n-C10:0) + H2O + 2 NADP+ in the cytosol. Fatty acid synthase  n C100 (EC 2.3.1.85), encoded by bin1_SPAdes_re_assembly_contigs_fa_140.
- Decanoate (n-C10:0) + 3 H+ + Malonyl CoA + 2 NADPH => CO2 + CoA + Dodecanoate (n-C12:0) + H2O + 2 NADP+ in the cytosol. Fatty acid synthase  n C120 (EC 2.3.1.85), encoded by bin1_SPAdes_re_assembly_contigs_fa_140.
- Dodecanoate (n-C12:0) + 3 H+ + Malonyl CoA + 2 NADPH => CO2 + CoA + H2O + 2 NADP+ + Tetradecanoate (n-C14:0) in the cytosol. Fatty acid synthase  n C140 (EC 2.3.1.85), encoded by bin1_SPAdes_re_assembly_contigs_fa_140.
- 3 H+ + Malonyl CoA + 2 NADPH + Tetradecanoate (n-C14:0) => CO2 + CoA + H2O + Hexadecanoate (n-C16:0) + 2 NADP+ in the cytosol. Fatty acid synthase  n C160 (EC 2.3.1.85), encoded by bin1_SPAdes_re_assembly_contigs_fa_140.
- 3 H+ + Hexadecanoate (n-C16:0) + Malonyl CoA + 2 NADPH => CO2 + CoA + H2O + 2 NADP+ + Octadecanoate (n-C18:0) in the cytosol. Fatty acid synthase  n C180 (EC 2.3.1.85), encoded by bin1_SPAdes_re_assembly_contigs_fa_140.
- 4 H+ + Hexadecanoate (n-C16:0) + Malonyl CoA + 3 NADPH + O2 => CO2 + CoA + 3 H2O + 3 NADP+ + Octadecenoate (n-C18:1) in the cytosol. Fatty acid synthase  n C181, encoded by bin1_SPAdes_re_assembly_contigs_fa_140.
- 4 H+ + Malonyl CoA + 3 NADPH + O2 + Tetradecanoate (n-C14:0) => CO2 + CoA + 3 H2O + Hexadecenoate (n-C16:1) + 3 NADP+ in the cytosol. Fatty acid synthase  n C161, encoded by bin1_SPAdes_re_assembly_contigs_fa_140.
- ATP + 8 CoA + 6 FAD + 7 H2O + Hexadecenoate (n-C16:1) + 7 NAD+ => 8 Acetyl-CoA + AMP + 6 FADH2 + 7 H+ + 7 NADH + Diphosphate in the cytosol. FAO11, no gene assigned.
- FAD + Phenyl Octanoyl CoA Phe C80CoA + 2 H+ <=> FADH2 + Phenyl octa 2 enoyl CoA in the cytosol. Acyl CoA dehydrogenase  Phenyloctanoyl CoA, encoded by bin1_SPAdes_re_assembly_contigs_fa_26.
- H2O + Phenyl octa 2 enoyl CoA <=> 3 Hydroxyphenyloctanoyl CoA in the cytosol. 3 hydroxyacyl CoA dehydratase  3 hydroxyphenyloctanoyl CoA, no gene assigned.
- 3 Hydroxyphenyloctanoyl CoA + NAD+ => 3 Oxophenyloctanoyl CoA + H+ + NADH in the cytosol. 3 hydroxyacyl CoA dehydrogenase  3 oxophenyoctanoyl CoA, no gene assigned.
- 3 Oxophenyloctanoyl CoA + CoA => Acetyl-CoA + Phenyl Hexanoyl CoA Phe C160CoA in the cytosol. Acetyl CoA C acyltransferase  3 oxophenyloctanoyl CoA, no gene assigned.
- FAD + Phenyl Hexanoyl CoA Phe C160CoA + 2 H+ <=> FADH2 + Phenyl hexa 2 enoyl CoA in the cytosol. Acyl CoA dehydrogenase  Phenylhexanoyl CoA, encoded by bin1_SPAdes_re_assembly_contigs_fa_26.
- H2O + Phenyl hexa 2 enoyl CoA <=> 3 Hydroxyphenylhexanoyl CoA in the cytosol. 3 hydroxyacyl CoA dehydratase  3 hydroxyphenylhexanoyl CoA, no gene assigned.
- 3 Hydroxyphenylhexanoyl CoA + NAD+ => 3 Oxophenylhexanoyl CoA + H+ + NADH in the cytosol. 3 hydroxyacyl CoA dehydrogenase  3 oxophenyhexanoyl CoA, no gene assigned.
- 3 Oxophenylhexanoyl CoA + CoA => Acetyl-CoA + 4 Phenyl butyryl CoA Phe C4CoA in the cytosol. Acetyl CoA C acyltransferase  3 oxophenylhexanoyl CoA, no gene assigned.
- FAD + 4 Phenyl butyryl CoA Phe C4CoA + 2 H+ <=> FADH2 + 4 Phenyl but 2 enoyl CoA in the cytosol. Acyl CoA dehydrogenase  Phenylbutyryl CoA, encoded by bin1_SPAdes_re_assembly_contigs_fa_26.
- H2O + 4 Phenyl but 2 enoyl CoA <=> 3 Hydroxyphenylbutanoyl CoA in the cytosol. 3 hydroxyacyl CoA dehydratase  3 hydroxyphenylbutyryl CoA, no gene assigned.
- 3 Hydroxyphenylbutanoyl CoA + NAD+ => 3 Oxophenylbutanoyl CoA + H+ + NADH in the cytosol. 3 hydroxyacyl CoA dehydrogenase  3 oxophenybutyryl CoA, no gene assigned.
- 3 Oxophenylbutanoyl CoA + CoA => Acetyl-CoA + Phenylacetyl-CoA in the cytosol. Acetyl CoA C acyltransferase  3 oxophenylbutyryl CoA, no gene assigned.
- ATP [cytosol] + CoA [cytosol] + H+ [periplasm] + 9 Phenylnonanoic acid [periplasm] => AMP [cytosol] + H+ [cytosol] + Phenyl nonanoyl CoA Phe C90CoA [cytosol] + Diphosphate [cytosol]. Fatty acid  CoA ligase  Phenyl nonanoate transport via vectoral Co A coupling, no gene assigned.
- FAD + Phenyl nonanoyl CoA Phe C90CoA + 2 H+ <=> FADH2 + Phenyl nona 2 enoyl CoA in the cytosol. Acyl CoA dehydrogenase  Phenylnonanoyl CoA, encoded by bin1_SPAdes_re_assembly_contigs_fa_26.
- H2O + Phenyl nona 2 enoyl CoA <=> 3 Hydroxyphenylnonanoyl CoA in the cytosol. 3 hydroxyacyl CoA dehydratase  3 hydroxyphenylnonanoyl CoA, no gene assigned.
- 3 Hydroxyphenylnonanoyl CoA + NAD+ => 3 Oxophenylnonanoyl CoA + H+ + NADH in the cytosol. 3 hydroxyacyl CoA dehydrogenase  3 oxophenynonanoyl CoA, no gene assigned.
- 3 Oxophenylnonanoyl CoA + CoA => Acetyl-CoA + Phenyl Heptanoyl CoA Phe C70CoA in the cytosol. Acetyl CoA C acyltransferase  3 oxophenylnonanoyl CoA, no gene assigned.
- FAD + Phenyl Heptanoyl CoA Phe C70CoA + 2 H+ <=> FADH2 + Phenyl hepta 2 enoyl CoA in the cytosol. Acyl CoA dehydrogenase  Phenylheptanoyl CoA, encoded by bin1_SPAdes_re_assembly_contigs_fa_26.
- H2O + Phenyl hepta 2 enoyl CoA <=> 3 Hydroxyphenylheptanoyl CoA in the cytosol. 3 hydroxyacyl CoA dehydratase  3 hydroxyphenylheptanoyl CoA, no gene assigned.
- 3 Hydroxyphenylheptanoyl CoA + NAD+ => 3 Oxophenylheptanoyl CoA + H+ + NADH in the cytosol. 3 hydroxyacyl CoA dehydrogenase  3 oxophenyheptanoyl CoA, no gene assigned.
- 3 Oxophenylheptanoyl CoA + CoA => Acetyl-CoA + Phenyl Pentanoyl CoA Phe C50CoA in the cytosol. Acetyl CoA C acyltransferase  3 oxophenylheptanoyl CoA, no gene assigned.
- FAD + Phenyl Pentanoyl CoA Phe C50CoA + 2 H+ <=> FADH2 + Phenyl pent 2 enoyl CoA in the cytosol. Acyl CoA dehydrogenase  Phenylpentanoyl CoA, encoded by bin1_SPAdes_re_assembly_contigs_fa_26.
- H2O + Phenyl pent 2 enoyl CoA <=> 3 Hydroxyphenylpentanoyl CoA in the cytosol. 3 hydroxyacyl CoA dehydratase  3 hydroxyphenylpentanoyl CoA, no gene assigned.
- 3 Hydroxyphenylpentanoyl CoA + NAD+ => 3 Oxophenylpentanoyl CoA + H+ + NADH in the cytosol. 3 hydroxyacyl CoA dehydrogenase  3 oxophenypentanoyl CoA, no gene assigned.
- 3 Oxophenylpentanoyl CoA + CoA => Acetyl-CoA + 3 Phenyl propionyl CoA Phe C30 CoA in the cytosol. Acetyl CoA C acyltransferase  3 oxophenylpentaoyl CoA, no gene assigned.
- FAD + 3 Phenyl propionyl CoA Phe C30 CoA + 2 H+ <=> Cinnamoyl CoA + FADH2 in the cytosol. Acyl CoA dehydrogenase  Phenylpropionyl CoA, encoded by bin1_SPAdes_re_assembly_contigs_fa_26.
- Cinnamoyl CoA + H2O => Trans-Cinnamate + CoA + H+ in the cytosol. Cinnamoyl CoA Hydrolase, no gene assigned.

Genes: bin1_SPAdes_re_assembly_contigs_fa_26, bin1_SPAdes_re_assembly_contigs_fa_140

Subsystem: Fatty Acid Metabolism